One subsystem of Path2Models BMID000000141474, a genome-scale metabolic model of Roseobacter denitrificans (strain ATCC 33942 / OCh 114): 26 reactions and 54 genes.
The model assigns no subsystems; reactions are grouped by the KEGG pathway of their KEGG reaction, so a group may be only a fragment of its pathway. Arrows are two-way because the pipeline did not curate directions.

1. 10-Formyltetrahydrofolate:L-methionyl-tRNA N-formyltransferase, EC 2.1.2.9
   (6S)-5,6,7,8-tetrahydrofolate + N-formylmethionyl-tRNA(fMet) ⇌ 10-formyltetrahydrofolate(2-) + Met-tRNA(Met)  (intracellular)
   Genes: RD1_1339
   KEGG R03940

2. L-Methionine:tRNAMet ligase (AMP-forming), EC 6.1.1.10
   H(+) + diphosphate(3-) + AMP + Met-tRNA(Met) ⇌ ATP + L-methionine zwitterion + tRNA(Met)  (intracellular)
   Genes: RD1_2516 or MetaCyc_GJIZ_2371_MONOMER
   KEGG R03659

3. L-Cysteine:tRNA(Cys) ligase (AMP-forming), EC 6.1.1.16
   H(+) + ATP + L-cysteine zwitterion + tRNA(Cys) ⇌ diphosphate(3-) + AMP + L-cysteinyl-tRNA(Cys)  (intracellular)
   Genes: RD1_3183 or MetaCyc_GJIZ_2997_MONOMER
   KEGG R03650

4. L-glutamate:tRNA(Glu) ligase (AMP-forming), EC 6.1.1.17, 6.1.1.24
   ATP + L-glutamate + tRNA(Glu) ⇌ diphosphate(3-) + AMP + L-glutamyl-tRNA(Glu)  (intracellular)
   Genes: RD1_1219 or RD1_3218 or MetaCyc_GJIZ_1144_MONOMER or MetaCyc_GJIZ_2458_MONOMER or MetaCyc_GJIZ_3029_MONOMER
   KEGG R05578

5. Glu-tRNA(Gln):L-glutamine amido-ligase(ADP-forming), EC 6.3.5.7
   H2O + ATP + L-glutamine zwitterion + L-glutamyl-tRNA(Glu) ⇌ 2 H(+) + ADP + L-glutamate + Gln-tRNA(Gln) + phosphate  (intracellular)
   Genes: RD1_0035 or RD1_2000 or RD1_2001 or RD1_2406 or RD1_3333 or MetaCyc_GJIZ_1889_MONOMER or MetaCyc_GJIZ_1890_MONOMER or MetaCyc_GJIZ_2270_MONOMER or MetaCyc_GJIZ_3142_MONOMER
   KEGG R03905

6. L-Glutamine:tRNA(Gln) ligase (AMP-forming), EC 6.1.1.18
   H(+) + diphosphate(3-) + AMP + Gln-tRNA(Gln) ⇌ ATP + L-glutamine zwitterion + tRNA(Gln)  (intracellular)
   KEGG R03652

7. Asp-tRNA(Asn):L-glutamine amido-ligase (ADP-forming), EC 6.3.5.6
   H2O + ATP + L-glutamine zwitterion + L-aspartyl-tRNA(Asn) ⇌ 2 H(+) + ADP + L-glutamate + Asn-tRNA(Asn) + phosphate  (intracellular)
   Genes: RD1_0035 or RD1_2000 or RD1_2001 or RD1_2406 or RD1_3333 or MetaCyc_GJIZ_2270_MONOMER
   KEGG R04212

8. L-Asparagine:tRNA(Asn) ligase (AMP-forming), EC 6.1.1.22
   H(+) + diphosphate(3-) + AMP + Asn-tRNA(Asn) ⇌ L-asparagine zwitterion + ATP + tRNA(Asn)  (intracellular)
   KEGG R03648

9. L-Aspartate:tRNAAsp ligase (AMP-forming), EC 6.1.1.-, 6.1.1.23
   ATP + L-aspartate(1-) + tRNA(Asn) ⇌ diphosphate(3-) + AMP + L-aspartyl-tRNA(Asn)  (intracellular)
   KEGG R03647

10. L-Aspartate:tRNA(Asp) ligase (AMP-forming), EC 6.1.1.12, 6.1.1.23
   ATP + L-aspartate(1-) + tRNA(Asp) ⇌ diphosphate(3-) + AMP + L-aspartyl-tRNA(Asn)  (intracellular)
   Genes: RD1_1176 or MetaCyc_GJIZ_1103_MONOMER
   KEGG R05577

11. L-Isoleucine:tRNA(Ile) ligase (AMP-forming), EC 6.1.1.5
   H(+) + diphosphate(3-) + AMP + L-isoleucyl-tRNA(Ile) ⇌ L-isoleucine zwitterion + ATP + tRNA(Ile)  (intracellular)
   Genes: RD1_2074 or MetaCyc_GJIZ_1961_MONOMER
   KEGG R03656

12. L-Histidine:tRNA(His) ligase (AMP-forming), EC 6.1.1.21
   H(+) + diphosphate(3-) + AMP + L-histidyl-tRNA(His) ⇌ L-histidine zwitterion + ATP + tRNA(His)  (intracellular)
   Genes: RD1_4065 or MetaCyc_GJIZ_3826_MONOMER or MetaCyc_GJIZ_3827_MONOMER
   KEGG R03655

13. L-Phenylalanine:tRNA(Ala) ligase (AMP-forming), EC 6.1.1.20
   H(+) + diphosphate(3-) + AMP + L-phenylalanyl-tRNA(Phe) ⇌ ATP + tRNA(Phe) + L-phenylalanine  (intracellular)
   Genes: RD1_1012 or RD1_1013 or MetaCyc_GJIZ_950_MONOMER or MetaCyc_GJIZ_951_MONOMER
   KEGG R03660

14. L-Arginine:tRNA(Arg) ligase (AMP-forming), EC 6.1.1.19
   2 H(+) + diphosphate(3-) + AMP + Arg-tRNA(Arg) ⇌ ATP + L-argininium(1+) + tRNA(Arg)  (intracellular)
   Genes: RD1_3165 or MetaCyc_GJIZ_2980_MONOMER
   KEGG R03646

15. glycine:tRNA(Gly) ligase (AMP-forming), EC 6.1.1.14
   H(+) + diphosphate(3-) + AMP + glycyl-tRNA(Gly) ⇌ glycine + ATP + tRNA(Gly)  (intracellular)
   Genes: RD1_1945 or RD1_1947 or MetaCyc_GJIZ_1836_MONOMER or MetaCyc_GJIZ_1838_MONOMER
   KEGG R03654

16. L-Serine:tRNA(Ser) ligase (AMP-forming), EC 6.1.1.11
   H(+) + diphosphate(3-) + AMP + L-seryl-tRNA(Ser) ⇌ ATP + L-serine + tRNA(Ser)  (intracellular)
   Genes: RD1_2541 or MetaCyc_GJIZ_2396_MONOMER
   KEGG R03662

17. L-serine:tRNASec ligase (AMP-forming), EC 6.1.1.11
   H(+) + ATP + L-serine + tRNA(Sec) ⇌ diphosphate(3-) + AMP + L-seryl-tRNA(Sec)  (intracellular)
   Genes: RD1_2541 or MetaCyc_GJIZ_2396_MONOMER
   KEGG R08218

18. L-Valine:tRNAVal ligase (AMP-forming), EC 6.1.1.9
   H(+) + diphosphate(3-) + AMP + L-valyl-tRNA(Val) ⇌ L-valine zwitterion + ATP + tRNA(Val)  (intracellular)
   Genes: RD1_1754 or MetaCyc_GJIZ_1654_MONOMER
   KEGG R03665

19. L-Alanine:tRNA(Ala) ligase (AMP-forming), EC 6.1.1.7
   H(+) + diphosphate(3-) + AMP + Ala-tRNA(Ala) ⇌ ATP + L-alanine zwitterion + tRNA(Ala)  (intracellular)
   Genes: RD1_2709 or MetaCyc_GJIZ_2550_MONOMER
   KEGG R03038

20. L-Lysine:tRNALys ligase (AMP-forming), EC 6.1.1.6
   H(+) + ATP + L-lysinium(1+) + MNXM95609 ⇌ diphosphate(3-) + AMP + L-lysyl-tRNA(Lys)  (intracellular)
   Genes: RD1_1246 or MetaCyc_GJIZ_1169_MONOMER
   KEGG R03658

21. L-Leucine:tRNA(Leu) ligase (AMP-forming), EC 6.1.1.4
   H(+) + diphosphate(3-) + AMP + Leu-tRNA(Leu) ⇌ L-leucine zwitterion + ATP + tRNA(Leu)  (intracellular)
   Genes: RD1_0049 or MetaCyc_GJIZ_45_MONOMER
   KEGG R03657

22. L-Threonine:tRNA(Thr) ligase (AMP-forming), EC 6.1.1.3
   H(+) + diphosphate(3-) + AMP + L-threonyl-tRNA(Thr) ⇌ L-threonine zwitterion + ATP + tRNA(Thr)  (intracellular)
   Genes: RD1_1883 or MetaCyc_GJIZ_1777_MONOMER
   KEGG R03663

23. L-Tryptophan -tRNA(Trp) ligase (AMP-forming), EC 6.1.1.2
   H(+) + diphosphate(3-) + AMP + L-tryptophyl-tRNA(Trp) ⇌ ATP + tRNA(Trp) + L-tryptophan zwitterion  (intracellular)
   Genes: RD1_1185 or MetaCyc_GJIZ_1111_MONOMER
   KEGG R03664

24. L-Tyrosine:tRNA(Tyr) ligase (AMP-forming), EC 6.1.1.1
   H(+) + diphosphate(3-) + AMP + L-tyrosyl-tRNA(Tyr) ⇌ ATP + L-tyrosine zwitterion + tRNA(Tyr)  (intracellular)
   Genes: RD1_3146 or MetaCyc_GJIZ_2961_MONOMER
   KEGG R02918

25. L-proline:tRNA(Pro) ligase (AMP-forming), EC 6.1.1.15
   H(+) + diphosphate(3-) + AMP + L-prolyl-tRNA(Pro) ⇌ L-proline + ATP + tRNA(Pro)  (intracellular)
   Genes: RD1_2045 or MetaCyc_GJIZ_1932_MONOMER
   KEGG R03661

26. L-Glutamate:tRNA(Gln) ligase (AMP-forming), EC 6.1.1.24
   H(+) + ATP + tRNA(Gln) + L-glutamate ⇌ diphosphate(3-) + AMP + L-glutamyl-tRNA(Glu)  (intracellular)
   Genes: MetaCyc_GJIZ_3029_MONOMER
   KEGG R03651

Genes: RD1_1339, RD1_1219, RD1_3218, MetaCyc_GJIZ_1144_MONOMER, MetaCyc_GJIZ_2458_MONOMER, MetaCyc_GJIZ_3029_MONOMER, RD1_2074, MetaCyc_GJIZ_1961_MONOMER, RD1_4065, MetaCyc_GJIZ_3826_MONOMER, MetaCyc_GJIZ_3827_MONOMER, RD1_1012, RD1_1013, MetaCyc_GJIZ_950_MONOMER, MetaCyc_GJIZ_951_MONOMER, RD1_3165, MetaCyc_GJIZ_2980_MONOMER, RD1_3183, MetaCyc_GJIZ_2997_MONOMER, RD1_1945, RD1_1947, MetaCyc_GJIZ_1836_MONOMER, MetaCyc_GJIZ_1838_MONOMER, RD1_1176, MetaCyc_GJIZ_1103_MONOMER, RD1_2541, MetaCyc_GJIZ_2396_MONOMER, RD1_2516, MetaCyc_GJIZ_2371_MONOMER, RD1_1754, MetaCyc_GJIZ_1654_MONOMER, RD1_2709, MetaCyc_GJIZ_2550_MONOMER, RD1_1246, MetaCyc_GJIZ_1169_MONOMER, RD1_0049, MetaCyc_GJIZ_45_MONOMER, RD1_1883, MetaCyc_GJIZ_1777_MONOMER, RD1_1185, MetaCyc_GJIZ_1111_MONOMER, RD1_3146, MetaCyc_GJIZ_2961_MONOMER, RD1_2045, MetaCyc_GJIZ_1932_MONOMER, RD1_0035, RD1_2000, RD1_2001, RD1_2406, RD1_3333, MetaCyc_GJIZ_1889_MONOMER, MetaCyc_GJIZ_1890_MONOMER, MetaCyc_GJIZ_2270_MONOMER, MetaCyc_GJIZ_3142_MONOMER

Subsystem: Aminoacyl-tRNA biosynthesis